A KEGG organism pathway
Organism: Vibrio cholerae O1 M66-2 (Prokaryotes > Bacteria > other Gammaproteobacteria > Vibrio) (part 1 of 3)
The steps and any description are KEGG's general ones. This genome's genes are matched to them by orthology.

Reaction sequence 1:
Step 1: L-Glutamate <=> L-Glutamyl-tRNA(Glu). tRNA(Glu) + L-Glutamate + ATP <=> L-Glutamyl-tRNA(Glu) + Diphosphate + AMP (R05578, EC 6.1.1.17). Catalysed by glutamyl-tRNA synthetase: gltX (VCM66_2137).
Step 2: L-Glutamyl-tRNA(Glu) <=> (S)-4-Amino-5-oxopentanoate. L-Glutamyl-tRNA(Glu) + NADPH + H+ <=> (S)-4-Amino-5-oxopentanoate + tRNA(Glu) + NADP+ (R04109, EC 1.2.1.70). Catalysed by glutamyl-tRNA reductase: hemA (VCM66_2103).
Step 3: (S)-4-Amino-5-oxopentanoate <=> 5-Aminolevulinate. 5-Aminolevulinate <=> (S)-4-Amino-5-oxopentanoate (R02272, EC 5.4.3.8). Catalysed by glutamate-1-semialdehyde 2,1-aminomutase: hemL (VCM66_0584).
Step 4: 5-Aminolevulinate <=> Porphobilinogen. 2 5-Aminolevulinate <=> Porphobilinogen + 2 H2O (R00036, EC 4.2.1.24). Catalysed by porphobilinogen synthase: hemB (VCM66_0105).
Step 5: Porphobilinogen <=> Hydroxymethylbilane. 4 Porphobilinogen + H2O <=> Hydroxymethylbilane + 4 Ammonia (R00084, EC 2.5.1.61). Catalysed by hydroxymethylbilane synthase: hemC (VCM66_0120).
Step 6: Hydroxymethylbilane <=> Uroporphyrinogen III. Hydroxymethylbilane <=> Uroporphyrinogen III + H2O (R03165, EC 4.2.1.75). Catalysed by uroporphyrinogen-III synthase: hemD (VCM66_0119).
Step 7: Uroporphyrinogen III <=> Coproporphyrinogen III. Uroporphyrinogen III <=> Coproporphyrinogen III + 4 CO2 (R03197, EC 4.1.1.37). Catalysed by uroporphyrinogen decarboxylase: hemE (VCM66_0316).
Step 8: Coproporphyrinogen III <=> Protoporphyrinogen IX. Coproporphyrinogen III + Oxygen <=> Protoporphyrinogen IX + 2 CO2 + 2 H2O (R03220, EC 1.3.3.3). Catalysed by coproporphyrinogen III oxidase: hemF (VCM66_0055). Alternatively: Coproporphyrinogen III + 2 S-Adenosyl-L-methionine <=> Protoporphyrinogen IX + 2 CO2 + 2 L-Methionine + 2 5'-Deoxyadenosine (R06895, EC 1.3.98.3). Catalysed by oxygen-independent coproporphyrinogen III oxidase: hemN (VCM66_0116).
Step 9: Protoporphyrinogen IX <=> Protoporphyrin. Protoporphyrinogen IX + 3 Quinone <=> Protoporphyrin + 3 Hydroquinone (R09489, EC 1.3.5.3). Catalysed by menaquinone-dependent protoporphyrinogen oxidase: hemG (VCM66_2675).
Step 10: Protoporphyrin <=> Heme. Protoporphyrin + Fe2+ <=> Heme + 2 H+ (R00310, EC 4.98.1.1). Catalysed by protoporphyrin/coproporphyrin ferrochelatase: hemH (VCM66_0943).

Reaction sequence 2:
Step 1: Pyruvate <=> (S)-2-Acetolactate. (S)-2-Acetolactate + CO2 <=> 2 Pyruvate (R00226, EC 2.2.1.6). Catalysed by acetolactate synthase I/II/III large subunit: ilvG (VCM66_0031), alsS (VCM66_1530), ilvI (VCM66_2405); acetolactate synthase I/III small subunit: ilvH (VCM66_2404); acetolactate synthase II small subunit: ilvM (VCM66_0030).
Step 2: (S)-2-Acetolactate <=> 3-Hydroxy-3-methyl-2-oxobutanoic acid (R05071, EC 1.1.1.86). Catalysed by ketol-acid reductoisomerase: ilvC (VCM66_0161).
Step 3: 3-Hydroxy-3-methyl-2-oxobutanoic acid <=> (R)-2,3-Dihydroxy-3-methylbutanoate. (R)-2,3-Dihydroxy-3-methylbutanoate + NADP+ <=> 3-Hydroxy-3-methyl-2-oxobutanoic acid + NADPH + H+ (R04440, EC 1.1.1.86). Catalysed by ketol-acid reductoisomerase: ilvC.
Alternative to steps 2-3: (S)-2-Acetolactate => (R)-2,3-Dihydroxy-3-methylbutanoate. (R)-2,3-Dihydroxy-3-methylbutanoate + NADP+ <=> (S)-2-Acetolactate + NADPH + H+ (R04439, EC 1.1.1.86). Catalysed by ketol-acid reductoisomerase: ilvC.
Step 4: (R)-2,3-Dihydroxy-3-methylbutanoate <=> 3-Methyl-2-oxobutanoic acid. (R)-2,3-Dihydroxy-3-methylbutanoate <=> 3-Methyl-2-oxobutanoic acid + H2O (R04441, EC 4.2.1.9). Catalysed by dihydroxy-acid dehydratase: ilvD (VCM66_0028).
Step 5: 3-Methyl-2-oxobutanoic acid <=> L-Valine. L-Valine + 2-Oxoglutarate <=> 3-Methyl-2-oxobutanoic acid + L-Glutamate (R01214, EC 2.6.1.42). Catalysed by branched-chain amino acid aminotransferase: ilvE (VCM66_0029).
Step 6: New starting compound: 2-Oxobutanoate <=> (S)-2-Aceto-2-hydroxybutanoate. Pyruvate + 2-Oxobutanoate <=> (S)-2-Aceto-2-hydroxybutanoate + CO2 (R08648, EC 2.2.1.6). Catalysed by acetolactate synthase I/II/III large subunit: ilvG, alsS, ilvI; acetolactate synthase I/III small subunit: ilvH; acetolactate synthase II small subunit: ilvM.
Step 7: (S)-2-Aceto-2-hydroxybutanoate <=> (R)-3-Hydroxy-3-methyl-2-oxopentanoate (R05069, EC 1.1.1.86). Catalysed by ketol-acid reductoisomerase: ilvC.
Step 8: (R)-3-Hydroxy-3-methyl-2-oxopentanoate <=> (R)-2,3-Dihydroxy-3-methylpentanoate. (R)-2,3-Dihydroxy-3-methylpentanoate + NADP+ <=> (R)-3-Hydroxy-3-methyl-2-oxopentanoate + NADPH + H+ (R05068, EC 1.1.1.86). Catalysed by ketol-acid reductoisomerase: ilvC.
Step 9: (R)-2,3-Dihydroxy-3-methylpentanoate <=> (S)-3-Methyl-2-oxopentanoic acid. (R)-2,3-Dihydroxy-3-methylpentanoate <=> (S)-3-Methyl-2-oxopentanoic acid + H2O (R05070, EC 4.2.1.9). Catalysed by dihydroxy-acid dehydratase: ilvD.
Step 10: (S)-3-Methyl-2-oxopentanoic acid <=> L-Isoleucine. L-Isoleucine + 2-Oxoglutarate <=> (S)-3-Methyl-2-oxopentanoic acid + L-Glutamate (R02199, EC 2.6.1.42). Catalysed by branched-chain amino acid aminotransferase: ilvE.

Reaction sequence 3:
Step 1: 5-Phospho-alpha-D-ribose 1-diphosphate <=> 1-(5-Phospho-D-ribosyl)-ATP. 1-(5-Phospho-D-ribosyl)-ATP + Diphosphate <=> ATP + 5-Phospho-alpha-D-ribose 1-diphosphate (R01071, EC 2.4.2.17). Catalysed by ATP phosphoribosyltransferase: hisG (VCM66_1088).
Step 2: 1-(5-Phospho-D-ribosyl)-ATP <=> Phosphoribosyl-AMP. 1-(5-Phospho-D-ribosyl)-ATP + H2O <=> Phosphoribosyl-AMP + Diphosphate (R04035, EC 3.6.1.31). Catalysed by phosphoribosyl-AMP cyclohydrolase / phosphoribosyl-ATP pyrophosphohydrolase: hisI (VCM66_1095).
Step 3: Phosphoribosyl-AMP <=> 5-(5-Phospho-D-ribosylaminoformimino)-1-(5-phosphoribosyl)-imidazole-4-carboxamide. Phosphoribosyl-AMP + H2O <=> 5-(5-Phospho-D-ribosylaminoformimino)-1-(5-phosphoribosyl)-imidazole-4-carboxamide (R04037, EC 3.5.4.19). Catalysed by phosphoribosyl-AMP cyclohydrolase / phosphoribosyl-ATP pyrophosphohydrolase: hisI.
Step 4: 5-(5-Phospho-D-ribosylaminoformimino)-1-(5-phosphoribosyl)-imidazole-4-carboxamide <=> N-(5'-Phospho-D-1'-ribulosylformimino)-5-amino-1-(5''-phospho-D-ribosyl)-4-imidazolecarboxamide (R04640, EC 5.3.1.16). Catalysed by phosphoribosylformimino-5-aminoimidazole carboxamide ribotide isomerase: hisA (VCM66_1093).
Step 5: N-(5'-Phospho-D-1'-ribulosylformimino)-5-amino-1-(5''-phospho-D-ribosyl)-4-imidazolecarboxamide <=> D-erythro-1-(Imidazol-4-yl)glycerol 3-phosphate. N-(5'-Phospho-D-1'-ribulosylformimino)-5-amino-1-(5''-phospho-D-ribosyl)-4-imidazolecarboxamide + L-Glutamine <=> D-erythro-1-(Imidazol-4-yl)glycerol 3-phosphate + 1-(5'-Phosphoribosyl)-5-amino-4-imidazolecarboxamide + L-Glutamate (R04558, EC 4.3.2.10). Catalysed by imidazole glycerol-phosphate synthase subunit HisF: hisF (VCM66_1094); imidazole glycerol-phosphate synthase subunit HisH: hisH (VCM66_1092).
Step 6: D-erythro-1-(Imidazol-4-yl)glycerol 3-phosphate <=> 3-(Imidazol-4-yl)-2-oxopropyl phosphate. D-erythro-1-(Imidazol-4-yl)glycerol 3-phosphate <=> 3-(Imidazol-4-yl)-2-oxopropyl phosphate + H2O (R03457, EC 4.2.1.19). Catalysed by imidazoleglycerol-phosphate dehydratase / histidinol-phosphatase: hisB (VCM66_1091).
Step 7: 3-(Imidazol-4-yl)-2-oxopropyl phosphate <=> L-Histidinol phosphate. L-Histidinol phosphate + 2-Oxoglutarate <=> 3-(Imidazol-4-yl)-2-oxopropyl phosphate + L-Glutamate (R03243, EC 2.6.1.9). Catalysed by histidinol-phosphate aminotransferase: hisC (VCM66_1090).
Step 8: L-Histidinol phosphate <=> L-Histidinol. L-Histidinol phosphate + H2O <=> L-Histidinol + Orthophosphate (R03013, EC 3.1.3.15). Catalysed by imidazoleglycerol-phosphate dehydratase / histidinol-phosphatase: hisB.
Step 9: L-Histidinol <=> L-Histidinal. L-Histidinol + NAD+ <=> L-Histidinal + NADH + H+ (R03012, EC 1.1.1.23). Catalysed by histidinol dehydrogenase: hisD (VCM66_1089).
Step 10: L-Histidinal <=> L-Histidine. L-Histidinal + H2O + NAD+ <=> L-Histidine + NADH + H+ (R01163, EC 1.1.1.23). Catalysed by histidinol dehydrogenase: hisD.

Reaction sequence 4:
Step 1: GTP <=> 2,5-Diamino-6-(5-phospho-D-ribosylamino)pyrimidin-4(3H)-one. GTP + 4 H2O <=> Formate + 2,5-Diamino-6-(5-phospho-D-ribosylamino)pyrimidin-4(3H)-one + 2 Orthophosphate (R00425, EC 3.5.4.25). Catalysed by GTP cyclohydrolase II: ribA (VCM66_1218); 3,4-dihydroxy 2-butanone 4-phosphate synthase / GTP cyclohydrolase II: ribB_A (VCM66_2192).
Step 2: 2,5-Diamino-6-(5-phospho-D-ribosylamino)pyrimidin-4(3H)-one <=> 5-Amino-6-(5'-phosphoribosylamino)uracil. 2,5-Diamino-6-(5-phospho-D-ribosylamino)pyrimidin-4(3H)-one + H2O <=> 5-Amino-6-(5'-phosphoribosylamino)uracil + Ammonia (R03459, EC 3.5.4.26). Catalysed by diaminohydroxyphosphoribosylaminopyrimidine deaminase / 5-amino-6-(5-phosphoribosylamino)uracil reductase: ribD (VCM66_2194).
Step 3: 5-Amino-6-(5'-phosphoribosylamino)uracil <=> 5-Amino-6-(5'-phospho-D-ribitylamino)uracil. 5-Amino-6-(5'-phospho-D-ribitylamino)uracil + NADP+ <=> 5-Amino-6-(5'-phosphoribosylamino)uracil + NADPH + H+ (R03458, EC 1.1.1.193). Catalysed by diaminohydroxyphosphoribosylaminopyrimidine deaminase / 5-amino-6-(5-phosphoribosylamino)uracil reductase: ribD.
Step 4: 5-Amino-6-(5'-phospho-D-ribitylamino)uracil <=> 5-Amino-6-(1-D-ribitylamino)uracil. 5-Amino-6-(5'-phospho-D-ribitylamino)uracil + H2O <=> 5-Amino-6-(1-D-ribitylamino)uracil + Orthophosphate (R07280, EC 3.1.3.104). Catalysed by FMN hydrolase / 5-amino-6-(5-phospho-D-ribitylamino)uracil phosphatase: VCM66_0129.
Step 5: New starting compound: D-Ribulose 5-phosphate <=> L-3,4-Dihydroxybutan-2-one 4-phosphate. D-Ribulose 5-phosphate <=> L-3,4-Dihydroxybutan-2-one 4-phosphate + Formate (R07281, EC 4.1.99.12). Catalysed by 3,4-dihydroxy 2-butanone 4-phosphate synthase: ribB (VCM66_A1018); 3,4-dihydroxy 2-butanone 4-phosphate synthase / GTP cyclohydrolase II: ribB_A.
Step 6: 5-Amino-6-(1-D-ribitylamino)uracil + L-3,4-Dihydroxybutan-2-one 4-phosphate <=> 6,7-Dimethyl-8-(D-ribityl)lumazine. 5-Amino-6-(1-D-ribitylamino)uracil + L-3,4-Dihydroxybutan-2-one 4-phosphate <=> 6,7-Dimethyl-8-(D-ribityl)lumazine + 2 H2O + Orthophosphate (R04457, EC 2.5.1.78). Catalysed by 6,7-dimethyl-8-ribityllumazine synthase: ribH (VCM66_2191).
Step 7: 6,7-Dimethyl-8-(D-ribityl)lumazine <=> Riboflavin. 2 6,7-Dimethyl-8-(D-ribityl)lumazine <=> Riboflavin + 5-Amino-6-(1-D-ribitylamino)uracil (R00066, EC 2.5.1.9). Catalysed by riboflavin synthase: ribC (VCM66_2193).
Step 8: Riboflavin <=> FMN. ATP + Riboflavin <=> ADP + FMN (R00549, EC 2.7.1.26). Catalysed by riboflavin kinase / FMN adenylyltransferase: ribF (VCM66_0639).
Step 9: FMN <=> FAD. ATP + FMN <=> Diphosphate + FAD (R00161, EC 2.7.7.2). Catalysed by riboflavin kinase / FMN adenylyltransferase: ribF.

Reaction sequence 5:
Step 1: Chorismate <=> Isochorismate (R01717, EC 5.4.4.2). Catalysed by isochorismate synthase: vibC (VCM66_0731); menaquinone-specific isochorismate synthase: menF (VCM66_1900).
Step 2: Isochorismate <=> 2-Succinyl-5-enolpyruvyl-6-hydroxy-3-cyclohexene-1-carboxylate. Isochorismate + 2-Oxoglutarate <=> 2-Succinyl-5-enolpyruvyl-6-hydroxy-3-cyclohexene-1-carboxylate + CO2 (R08165, EC 2.2.1.9). Catalysed by 2-succinyl-5-enolpyruvyl-6-hydroxy-3-cyclohexene-1-carboxylate synthase: menD (VCM66_1899).
Step 3: 2-Succinyl-5-enolpyruvyl-6-hydroxy-3-cyclohexene-1-carboxylate <=> (1R,6R)-6-Hydroxy-2-succinylcyclohexa-2,4-diene-1-carboxylate. 2-Succinyl-5-enolpyruvyl-6-hydroxy-3-cyclohexene-1-carboxylate <=> (1R,6R)-6-Hydroxy-2-succinylcyclohexa-2,4-diene-1-carboxylate + Pyruvate (R08166, EC 4.2.99.20). Catalysed by 2-succinyl-6-hydroxy-2,4-cyclohexadiene-1-carboxylate synthase: VCM66_1898.
Step 4: (1R,6R)-6-Hydroxy-2-succinylcyclohexa-2,4-diene-1-carboxylate <=> 2-Succinylbenzoate. 2-Succinylbenzoate + H2O <=> (1R,6R)-6-Hydroxy-2-succinylcyclohexa-2,4-diene-1-carboxylate (R04031, EC 4.2.1.113). Catalysed by o-succinylbenzoate synthase: menC (VCM66_1896).
Step 5: 2-Succinylbenzoate <=> 2-Succinylbenzoyl-CoA. ATP + 2-Succinylbenzoate + CoA <=> AMP + Diphosphate + 2-Succinylbenzoyl-CoA (R04030, EC 6.2.1.26). Catalysed by o-succinylbenzoate---CoA ligase: menE (VCM66_1895).
Step 6: 2-Succinylbenzoyl-CoA <=> 1,4-Dihydroxy-2-naphthoyl-CoA. 2-Succinylbenzoyl-CoA <=> 1,4-Dihydroxy-2-naphthoyl-CoA + H2O (R07263, EC 4.1.3.36). Catalysed by naphthoate synthase: menB (VCM66_1897).
Step 7: 1,4-Dihydroxy-2-naphthoyl-CoA <=> 1,4-Dihydroxy-2-naphthoate. 1,4-Dihydroxy-2-naphthoyl-CoA + H2O <=> 1,4-Dihydroxy-2-naphthoate + CoA (R07262, EC 3.1.2.28). Catalysed by 1,4-dihydroxy-2-naphthoyl-CoA hydrolase: VCM66_A0539.
Step 8: 1,4-Dihydroxy-2-naphthoate + all-trans-Polyprenyl diphosphate <=> Demethylmenaquinol. all-trans-Polyprenyl diphosphate + 1,4-Dihydroxy-2-naphthoate <=> Demethylmenaquinol + Diphosphate + CO2 (R10757, EC 2.5.1.74). Catalysed by 1,4-dihydroxy-2-naphthoate polyprenyltransferase: menA (VCM66_2593).
Step 9: Demethylmenaquinol <=> Menaquinol. Demethylmenaquinol + S-Adenosyl-L-methionine <=> Menaquinol + S-Adenosyl-L-homocysteine (R09736, EC 2.1.1.163). Catalysed by demethylmenaquinone methyltransferase / 2-methoxy-6-polyprenyl-1,4-benzoquinol methylase: ubiE (VCM66_0083).

Reaction sequence 6:
Step 1: Chorismate <=> 4-Hydroxybenzoate. 4-Hydroxybenzoate + Pyruvate <=> Chorismate (R01302, EC 4.1.3.40). Catalysed by chorismate lyase: ubiC (VCM66_0095).
Step 2: 4-Hydroxybenzoate + all-trans-Polyprenyl diphosphate <=> 4-Hydroxy-3-polyprenylbenzoate. all-trans-Polyprenyl diphosphate + 4-Hydroxybenzoate <=> 4-Hydroxy-3-polyprenylbenzoate + Diphosphate (R05000, EC 2.5.1.39). Catalysed by 4-hydroxybenzoate polyprenyltransferase: ubiA (VCM66_0094).
Step 3: 4-Hydroxy-3-polyprenylbenzoate <=> 2-Polyprenylphenol. 2-Polyprenylphenol + CO2 <=> 4-Hydroxy-3-polyprenylbenzoate (R04985, EC 4.1.1.98). Catalysed by 4-hydroxy-3-polyprenylbenzoate decarboxylase: VCM66_0294; flavin prenyltransferase: ubiX (VCM66_2462).
Step 4: 2-Polyprenylphenol <=> 2-Polyprenyl-6-hydroxyphenol. 2-Polyprenylphenol + NADPH + H+ + Oxygen <=> 2-Polyprenyl-6-hydroxyphenol + NADP+ + H2O (R08768, EC 1.14.13.240). Catalysed by 2-polyprenylphenol 6-hydroxylase: visC (VCM66_2397).
Step 5: 2-Polyprenyl-6-hydroxyphenol <=> 2-Polyprenyl-6-methoxyphenol. 2-Polyprenyl-6-hydroxyphenol + S-Adenosyl-L-methionine <=> 2-Polyprenyl-6-methoxyphenol + S-Adenosyl-L-homocysteine (R08769, EC 2.1.1.222). Catalysed by 2-polyprenyl-6-hydroxyphenyl methylase / 3-demethylubiquinone-9 3-methyltransferase: ubiG (VCM66_1212).
Step 6: 2-Polyprenyl-6-methoxyphenol <=> 2-Methoxy-6-all-trans-polyprenyl-1,4-benzoquinol. 2-Polyprenyl-6-methoxyphenol + Oxygen <=> 2-Methoxy-6-all-trans-polyprenyl-1,4-benzoquinol + H2O (R12658, EC 1.14.13.-). Catalysed by 2-octaprenyl-6-methoxyphenol hydroxylase: ubiH (VCM66_2398).
Step 7: 2-Methoxy-6-all-trans-polyprenyl-1,4-benzoquinol <=> 5-Methoxy-2-methyl-3-(all-trans-polyprenyl)benzene-1,4-diol. S-Adenosyl-L-methionine + 2-Methoxy-6-all-trans-polyprenyl-1,4-benzoquinol <=> S-Adenosyl-L-homocysteine + 5-Methoxy-2-methyl-3-(all-trans-polyprenyl)benzene-1,4-diol (R09737, EC 2.1.1.201). Catalysed by demethylmenaquinone methyltransferase / 2-methoxy-6-polyprenyl-1,4-benzoquinol methylase: ubiE.
Step 8: 5-Methoxy-2-methyl-3-(all-trans-polyprenyl)benzene-1,4-diol <=> 3-Demethylubiquinol. 5-Methoxy-2-methyl-3-(all-trans-polyprenyl)benzene-1,4-diol + Reduced acceptor + Oxygen <=> 3-Demethylubiquinol + Acceptor + H2O (R12067, EC 1.14.99.60). Catalysed by 3-demethoxyubiquinol 3-hydroxylase: VCM66_0919.
Step 9: 3-Demethylubiquinol <=> Ubiquinol. S-Adenosyl-L-methionine + 3-Demethylubiquinol <=> S-Adenosyl-L-homocysteine + Ubiquinol (R12657, EC 2.1.1.64). Catalysed by 2-polyprenyl-6-hydroxyphenyl methylase / 3-demethylubiquinone-9 3-methyltransferase: ubiG.

Reaction sequence 7:
Step 1: Chorismate <=> 4-Hydroxybenzoate. Reaction R01302 (ubiC), as in step 1 of reaction sequence 6.
Step 2: 4-Hydroxybenzoate + all-trans-Polyprenyl diphosphate <=> 4-Hydroxy-3-polyprenylbenzoate. Reaction R05000 (ubiA), as in step 2 of reaction sequence 6.
Step 3: 4-Hydroxy-3-polyprenylbenzoate <=> 2-Polyprenylphenol. Reaction R04985 (VCM66_0294, ubiX), as in step 3 of reaction sequence 6.
Step 4: 2-Polyprenylphenol <=> 2-Polyprenyl-6-hydroxyphenol. 2-Polyprenylphenol + Prephenate + Acceptor <=> 2-Polyprenyl-6-hydroxyphenol + Phenylpyruvate + CO2 + Reduced acceptor (R13439, EC 1.97.1.15). Catalysed by 2-(all-trans-polyprenyl)phenol 6-hydroxylase (prephenate) UbiU: VCM66_0610; 2-(all-trans-polyprenyl)phenol 6-hydroxylase (prephenate) UbiV: VCM66_0609.
Step 5: 2-Polyprenyl-6-hydroxyphenol <=> 2-Polyprenyl-6-methoxyphenol. Reaction R08769 (ubiG), as in step 5 of reaction sequence 6.
Step 6: 2-Polyprenyl-6-methoxyphenol <=> 2-Methoxy-6-all-trans-polyprenyl-1,4-benzoquinol. 2-Polyprenyl-6-methoxyphenol + Prephenate + Acceptor <=> 2-Methoxy-6-all-trans-polyprenyl-1,4-benzoquinol + Phenylpyruvate + CO2 + Reduced acceptor (R13440, EC 1.97.1.15). Catalysed by 2-(all-trans-polyprenyl)phenol 6-hydroxylase (prephenate) UbiU: VCM66_0610; 2-(all-trans-polyprenyl)phenol 6-hydroxylase (prephenate) UbiV: VCM66_0609.
Step 7: 2-Methoxy-6-all-trans-polyprenyl-1,4-benzoquinol <=> 5-Methoxy-2-methyl-3-(all-trans-polyprenyl)benzene-1,4-diol. Reaction R09737 (ubiE), as in step 7 of reaction sequence 6.
Step 8: 5-Methoxy-2-methyl-3-(all-trans-polyprenyl)benzene-1,4-diol <=> 3-Demethylubiquinol. 5-Methoxy-2-methyl-3-(all-trans-polyprenyl)benzene-1,4-diol + Prephenate + Acceptor <=> 3-Demethylubiquinol + Phenylpyruvate + CO2 + Reduced acceptor (R13441, EC 1.97.1.15). Catalysed by 2-(all-trans-polyprenyl)phenol 6-hydroxylase (prephenate) UbiU: VCM66_0610; 2-(all-trans-polyprenyl)phenol 6-hydroxylase (prephenate) UbiV: VCM66_0609.
Step 9: 3-Demethylubiquinol <=> Ubiquinol. Reaction R12657 (ubiG), as in step 9 of reaction sequence 6.

Reaction sequence 8:
Step 1: Phosphoenolpyruvate + D-Erythrose 4-phosphate <=> 2-Dehydro-3-deoxy-D-arabino-heptonate 7-phosphate. Phosphoenolpyruvate + D-Erythrose 4-phosphate + H2O <=> 2-Dehydro-3-deoxy-D-arabino-heptonate 7-phosphate + Orthophosphate (R01826, EC 2.5.1.54). Catalysed by 3-deoxy-7-phosphoheptulonate synthase: aroF (VCM66_0653), aroH (VCM66_1449), VCM66_A0994.
Step 2: 2-Dehydro-3-deoxy-D-arabino-heptonate 7-phosphate <=> 3-Dehydroquinate. 2-Dehydro-3-deoxy-D-arabino-heptonate 7-phosphate <=> 3-Dehydroquinate + Orthophosphate (R03083, EC 4.2.3.4). Catalysed by 3-dehydroquinate synthase: aroB (VCM66_2548).
Step 3: 3-Dehydroquinate <=> 3-Dehydroshikimate. 3-Dehydroquinate <=> 3-Dehydroshikimate + H2O (R03084, EC 4.2.1.10). Catalysed by 3-dehydroquinate dehydratase II: aroQ (VCM66_0282).
Step 4: 3-Dehydroshikimate <=> Shikimate. Shikimate + NADP+ <=> 3-Dehydroshikimate + NADPH + H+ (R02413, EC 1.1.1.25). Catalysed by shikimate dehydrogenase: aroE (VCM66_0056).
Step 5: Shikimate <=> Shikimate 3-phosphate. ATP + Shikimate <=> ADP + Shikimate 3-phosphate (R02412, EC 2.7.1.71). Catalysed by shikimate kinase: aroK (VCM66_2549).
Step 6: Shikimate 3-phosphate <=> 5-O-(1-Carboxyvinyl)-3-phosphoshikimate. Phosphoenolpyruvate + Shikimate 3-phosphate <=> Orthophosphate + 5-O-(1-Carboxyvinyl)-3-phosphoshikimate (R03460, EC 2.5.1.19). Catalysed by 3-phosphoshikimate 1-carboxyvinyltransferase: aroA (VCM66_1672).
Step 7: 5-O-(1-Carboxyvinyl)-3-phosphoshikimate <=> Chorismate. 5-O-(1-Carboxyvinyl)-3-phosphoshikimate <=> Chorismate + Orthophosphate (R01714, EC 4.2.3.5). Catalysed by chorismate synthase: aroC (VCM66_2039).

Reaction sequence 9:
Step 1: Chorismate <=> Anthranilate. Chorismate + Ammonia <=> Anthranilate + Pyruvate + H2O (R00985, EC 4.1.3.27). Catalysed by anthranilate synthase component I: trpE (VCM66_1129); anthranilate synthase component II: trpG (VCM66_1128). Alternatively: Chorismate + L-Glutamine <=> Anthranilate + Pyruvate + L-Glutamate (R00986, EC 4.1.3.27). Catalysed by anthranilate synthase component I: trpE; anthranilate synthase component II: trpG.
Step 2: Anthranilate <=> N-(5-Phospho-D-ribosyl)anthranilate. N-(5-Phospho-D-ribosyl)anthranilate + Diphosphate <=> Anthranilate + 5-Phospho-alpha-D-ribose 1-diphosphate (R01073, EC 2.4.2.18). Catalysed by anthranilate phosphoribosyltransferase: trpD (VCM66_1127).
Step 3: N-(5-Phospho-D-ribosyl)anthranilate <=> 1-(2-Carboxyphenylamino)-1-deoxy-D-ribulose 5-phosphate (R03509, EC 5.3.1.24). Catalysed by indole-3-glycerol phosphate synthase / phosphoribosylanthranilate isomerase: trpC_F (VCM66_1126).
Step 4: 1-(2-Carboxyphenylamino)-1-deoxy-D-ribulose 5-phosphate <=> Indoleglycerol phosphate. 1-(2-Carboxyphenylamino)-1-deoxy-D-ribulose 5-phosphate <=> Indoleglycerol phosphate + CO2 + H2O (R03508, EC 4.1.1.48). Catalysed by indole-3-glycerol phosphate synthase / phosphoribosylanthranilate isomerase: trpC_F.
Step 5: Indoleglycerol phosphate <=> L-Tryptophan. L-Serine + Indoleglycerol phosphate <=> L-Tryptophan + D-Glyceraldehyde 3-phosphate + H2O (R02722, EC 4.2.1.20). Catalysed by tryptophan synthase alpha chain: trpA (VCM66_1124); tryptophan synthase beta chain: trpB (VCM66_1125).

Reaction sequence 10:
Step 1: Acetyl-CoA + Oxaloacetate <=> Citrate. Citrate + CoA <=> Acetyl-CoA + H2O + Oxaloacetate (R00351, EC 2.3.3.1, 2.3.3.5). Catalysed by citrate synthase: gltA (VCM66_2016); 2-methylcitrate synthase: prpC (VCM66_1292).
Step 2: Citrate <=> cis-Aconitate. Citrate <=> cis-Aconitate + H2O (R01325, EC 4.2.1.3). Catalysed by aconitate hydratase 2 / 2-methylisocitrate dehydratase: acnB (VCM66_0562).
Step 3: cis-Aconitate <=> Isocitrate. Isocitrate <=> cis-Aconitate + H2O (R01900, EC 4.2.1.3). Catalysed by aconitate hydratase 2 / 2-methylisocitrate dehydratase: acnB.
Step 4: Isocitrate <=> Glyoxylate. Isocitrate <=> Succinate + Glyoxylate (R00479, EC 4.1.3.1). Catalysed by isocitrate/methylisocitrate lyase: aceA (VCM66_0694).
Step 5: Acetyl-CoA + Glyoxylate <=> (S)-Malate. (S)-Malate + CoA <=> Acetyl-CoA + H2O + Glyoxylate (R00472, EC 2.3.3.9). Catalysed by malate synthase: aceB (VCM66_0692).
Step 6: (S)-Malate <=> Oxaloacetate. (S)-Malate + NAD+ <=> Oxaloacetate + NADH + H+ (R00342, EC 1.1.1.37). Catalysed by malate dehydrogenase: mdh (VCM66_0417).

Reaction sequence 11:
Step 1: L-Aspartate <=> 4-Phospho-L-aspartate. ATP + L-Aspartate <=> ADP + 4-Phospho-L-aspartate (R00480, EC 2.7.2.4). Catalysed by aspartate kinase: lysC (VCM66_0376), VCM66_0505, VCM66_A0781; bifunctional aspartokinase / homoserine dehydrogenase 1: thrA (VCM66_2287); bifunctional aspartokinase / homoserine dehydrogenase 2: metL (VCM66_2604).
Step 2: 4-Phospho-L-aspartate <=> L-Aspartate 4-semialdehyde. L-Aspartate 4-semialdehyde + Orthophosphate + NADP+ <=> 4-Phospho-L-aspartate + NADPH + H+ (R02291, EC 1.2.1.11). Catalysed by aspartate-semialdehyde dehydrogenase: asd (VCM66_1960), VCM66_2030.
Step 3: L-Aspartate 4-semialdehyde <=> L-Homoserine. L-Homoserine + NAD+ <=> L-Aspartate 4-semialdehyde + NADH + H+ (R01773, EC 1.1.1.3). Catalysed by bifunctional aspartokinase / homoserine dehydrogenase 1: thrA; bifunctional aspartokinase / homoserine dehydrogenase 2: metL. Alternatively: L-Homoserine + NADP+ <=> L-Aspartate 4-semialdehyde + NADPH + H+ (R01775, EC 1.1.1.3). Catalysed by bifunctional aspartokinase / homoserine dehydrogenase 1: thrA; bifunctional aspartokinase / homoserine dehydrogenase 2: metL.
Step 4: L-Homoserine <=> O-Phospho-L-homoserine. ATP + L-Homoserine <=> ADP + O-Phospho-L-homoserine (R01771, EC 2.7.1.39). Catalysed by homoserine kinase: thrB (VCM66_2286).
Step 5: O-Phospho-L-homoserine <=> L-Threonine. O-Phospho-L-homoserine + H2O <=> L-Threonine + Orthophosphate (R01466, EC 4.2.3.1). Catalysed by threonine synthase: thrC (VCM66_2285).

Reaction sequence 12:
Step 1: 3-Methyl-2-oxobutanoic acid + Acetyl-CoA <=> alpha-Isopropylmalate. alpha-Isopropylmalate + CoA <=> Acetyl-CoA + 3-Methyl-2-oxobutanoic acid + H2O (R01213, EC 2.3.3.13). Catalysed by 2-isopropylmalate synthase: leuA (VCM66_2412).
Step 2: alpha-Isopropylmalate <=> (2R,3S)-3-Isopropylmalate. alpha-Isopropylmalate <=> 2-Isopropylmaleate + H2O (R03968, EC 4.2.1.33). Catalysed by 3-isopropylmalate/(R)-2-methylmalate dehydratase large subunit: leuC (VCM66_2414); 3-isopropylmalate/(R)-2-methylmalate dehydratase small subunit: leuD (VCM66_2415). Then: (2R,3S)-3-Isopropylmalate <=> 2-Isopropylmaleate + H2O (R04001, EC 4.2.1.33). Catalysed by 3-isopropylmalate/(R)-2-methylmalate dehydratase large subunit: leuC; 3-isopropylmalate/(R)-2-methylmalate dehydratase small subunit: leuD.
Step 3: (2R,3S)-3-Isopropylmalate => 4-Methyl-2-oxopentanoate. (2R,3S)-3-Isopropylmalate + NAD+ <=> (2S)-2-Isopropyl-3-oxosuccinate + NADH + H+ (R04426, EC 1.1.1.85). Catalysed by 3-isopropylmalate dehydrogenase: leuB (VCM66_2413). Then: 4-Methyl-2-oxopentanoate + CO2 <=> (2S)-2-Isopropyl-3-oxosuccinate (R01652). Non-enzymatic.

Reaction sequence 13:
Step 1: Chorismate <=> Prephenate (R01715, EC 5.4.99.5). Catalysed by chorismate mutase / prephenate dehydratase: pheA (VCM66_0663); chorismate mutase / prephenate dehydrogenase: tyrA (VCM66_0654).
Step 2: Prephenate <=> Phenylpyruvate. Prephenate <=> Phenylpyruvate + H2O + CO2 (R01373, EC 4.2.1.51). Catalysed by chorismate mutase / prephenate dehydratase: pheA.
Step 3: Phenylpyruvate <=> L-Phenylalanine. L-Phenylalanine + 2-Oxoglutarate <=> Phenylpyruvate + L-Glutamate (R00694, EC 2.6.1.1, 2.6.1.57, 2.6.1.9). Catalysed by aspartate aminotransferase: VCM66_A0472; histidinol-phosphate aminotransferase: hisC; aromatic-amino-acid transaminase: aspC (VCM66_1248).

Reaction sequence 14:
Step 1: L-Serine <=> O-Acetyl-L-serine. L-Serine + Acetyl-CoA <=> O-Acetyl-L-serine + CoA (R00586, EC 2.3.1.30). Catalysed by serine O-acetyltransferase: VCM66_0876, VCM66_0880, cysE (VCM66_2569).
Step 2: O-Acetyl-L-serine + Hydrogen sulfide <=> L-Cysteine. O-Acetyl-L-serine + Hydrogen sulfide <=> L-Cysteine + Acetate (R00897, EC 2.5.1.47). Catalysed by cysteine synthase: cysK (VCM66_0924), VCM66_1016.

Reaction sequence 15:
Step 1: D-Glyceraldehyde 3-phosphate + Pyruvate <=> 1-Deoxy-D-xylulose 5-phosphate. Pyruvate + D-Glyceraldehyde 3-phosphate <=> 1-Deoxy-D-xylulose 5-phosphate + CO2 (R05636, EC 2.2.1.7). Catalysed by 1-deoxy-D-xylulose-5-phosphate synthase: dxs (VCM66_0846).

The pathway described above: Biosynthesis of secondary metabolites - Vibrio cholerae O1 M66-2
KEGG pathway vcm01110
Class: Pathway map
